P2_C4 (Mvgnu/glyclact), a genome-scale metabolic model of an organism or community that the file does not name: subsystems with one or two reactions
The model file names no subsystems; reactions are grouped by the subsystem or pathway that their identifiers have in BiGG, VMH, KEGG or MetaCyc, so a group may be only a fragment of its pathway.

1. 3-oxoadipyl-CoA thiolase, EC 2.3.1.16, 2.3.1.174
   Coenzyme A + 3-Oxoadipyl-CoA => Acetyl-CoA + Succinyl-CoA  (cytosol)
   Genes: FAMNLECB_01024 or FAMNLECB_01255 or FAMNLECB_02247
Subsystem: Benzoate degradation

1. 4-Aminobutyraldehyde:NAD+ oxidoreductase, EC 1.2.1.3
   4-Aminobutanal + H2O + Nicotinamide adenine dinucleotide phosphate <=> 4-Aminobutanoate + 2 H+ + Nicotinamide adenine dinucleotide phosphate - reduced  (cytosol)
   Genes: FAMNLECB_01701 or FAMNLECB_02181
Subsystem: Urea cycle and metabolism of amino groups

1. 4 acetamidobutyrate deacetylase, EC 3.5.1.63
   4 Acetamidobutanoate + H2O => 4-Aminobutanoate + Acetate  (cytosol)
2. Choline dehydrogenase, EC 1.1.1.1
   Choline + Nicotinamide adenine dinucleotide => Betaine aldehyde + H+ + Nicotinamide adenine dinucleotide - reduced  (cytosol)
   Genes: FAMNLECB_00474 or FAMNLECB_04622
Subsystem: Other Amino Acid Metabolism

1. Acetolactate synthase (step 1)
   H+ + Pyruvate + Thiamine diphosphate => 2-(alpha-Hydroxyethyl)thiamine diphosphate + CO2  (cytosol)
Subsystem: Glycolysis/Gluconeogensis/Butanoate metabolism

1. Acetolactate synthase (step 2)
   2-(alpha-Hydroxyethyl)thiamine diphosphate + Pyruvate => (S)-2-Acetolactate + Thiamine diphosphate  (cytosol)
   Genes: FAMNLECB_02182
Subsystem: Amino acid metabolism: Valine, Leucine and Isoleucine biosynthesis

1. Acyl-CoA dehydrogenase (hexadecanoyl-CoA)
   Nicotinamide adenine dinucleotide + Palmitoyl-CoA (n-C16:0CoA) <=> H+ + Trans-Hexadec-2-enoyl-CoA + Nicotinamide adenine dinucleotide - reduced  (cytosol)
   Genes: FAMNLECB_00798
2. B-ketoacyl synthetase (n-C14:0), EC 2.3.1.41
   Acetyl-CoA + 17 H+ + 6 Malonyl CoA + 12 Nicotinamide adenine dinucleotide phosphate - reduced => 6 CO2 + 7 Coenzyme A + 5 H2O + 12 Nicotinamide adenine dinucleotide phosphate + Tetradecanoate (n-C14:0)  (cytosol)
   Genes: FAMNLECB_03009 and FAMNLECB_03500
Subsystem: Lipids

1. Acid phosphatase (FMN), EC 3.1.3.102, 3.1.3.2
   FMN C17H19N4O9P + H2O => Phosphate + Riboflavin C17H20N4O6  (cytosol)
   Genes: FAMNLECB_00219 or FAMNLECB_00671 or FAMNLECB_03031 or FAMNLECB_03074 or FAMNLECB_04461
Subsystem: Riboflavin metabolism

1. Acetyl-CoA synthase (propionate), EC 6.2.1.17
   ATP + Coenzyme A + Propionate (n-C3:0) => AMP + Propanoyl-CoA + Diphosphate  (cytosol)
   Genes: FAMNLECB_03490
Subsystem: Propanoate metabolism

1. Acetoin dehydrogenase
   R Acetoin + Coenzyme A + Nicotinamide adenine dinucleotide => Acetaldehyde + Acetyl-CoA + H+ + Nicotinamide adenine dinucleotide - reduced  (cytosol)
   Genes: FAMNLECB_01510
Subsystem: Alternate Carbon, Butanediol Metabolism

1. 4 amino 5 hydroxymethyl 2 methylpyrimidine synthetase
   5-amino-1-(5-phospho-D-ribosyl)imidazole + H2O => 4-Amino-5-hydroxymethyl-2-methylpyrimidine + Glycolaldehyde + 0.5 O2 + Phosphate  (cytosol)
   Genes: FAMNLECB_02698 or FAMNLECB_02945
Subsystem: Coenzymes and prosthetic groups

1. Phosphoribosylaminoimidazole carboxylase, EC 4.1.1.21
   5-amino-1-(5-phospho-D-ribosyl)imidazole + CO2 <=> 5-amino-1-(5-phospho-D-ribosyl)imidazole-4-carboxylate + H+  (cytosol)
   Genes: FAMNLECB_03037
Subsystem: IMP Biosynthesis

1. D-alanine transaminase, EC 2.6.1.21
   2-Oxoglutarate + D-Alanine <=> D-Glutamate + Pyruvate  (cytosol)
   Genes: FAMNLECB_04254
Subsystem: Stickland Reaction

1. Aldehyde dehydrogenase  formaldehyde  NAD, EC 1.2.1.46
   Formaldehyde + H2O + Nicotinamide adenine dinucleotide => Formate + 2 H+ + Nicotinamide adenine dinucleotide - reduced  (cytosol)
   Genes: FAMNLECB_00432 or FAMNLECB_03790
Subsystem: Redox Metabolism

1. Aldehyde dehydrogenase (indole-3-acetaldehyde, NAD), EC 1.2.1.3
   H2O + Indole 3 acetaldehyde + Nicotinamide adenine dinucleotide => 2 H+ + Indole 3 acetate + Nicotinamide adenine dinucleotide - reduced  (cytosol)
   Genes: FAMNLECB_02181
2. Tryptophan transaminase, EC 2.6.1.27
   2-Oxoglutarate + L-Tryptophan <=> L-Glutamate + Indolepyruvate  (cytosol)
   Genes: FAMNLECB_04282
Subsystem: Tryptophan metabolism

1. L-aspartate oxidase, EC 1.4.1.21
   L-Aspartate + Nicotinamide adenine dinucleotide => 2 H+ + Iminoaspartate + Nicotinamide adenine dinucleotide - reduced  (cytosol)
   Genes: FAMNLECB_02180
2. L-aspartate oxidase, EC 1.4.1.21
   L-Aspartate + Nicotinamide adenine dinucleotide phosphate => 2 H+ + Iminoaspartate + Nicotinamide adenine dinucleotide phosphate - reduced  (cytosol)
   Genes: FAMNLECB_02180
Subsystem: Nicotinate and nicotinamide metabolism

1. Catalase, EC 1.11.1.21, 1.11.1.6
   2 Hydrogen peroxide => 2 H2O + O2  (cytosol)
   Genes: FAMNLECB_00995 or FAMNLECB_01326 or FAMNLECB_04412
2. Superoxide dismutase, EC 1.15.1.1
   2 H+ + 2 Superoxide anion => Hydrogen peroxide + O2  (cytosol)
   Genes: FAMNLECB_01102 or FAMNLECB_04379
Subsystem: ROS Detoxification

1. Cellulose synthase  UDP forming
   H2O [cytosol] + 4 UDPglucose [cytosol] => Cellulose (n=4 repeating units) [periplasm] + 4 H+ [cytosol] + 4 UDP [cytosol]
   Genes: FAMNLECB_03543 and FAMNLECB_03545 and FAMNLECB_03546
2. Endo 1 4 D glucanase cellolose
   Cellulose (n=4 repeating units) + H2O => 2 Cellobiose  (periplasm)
   Genes: FAMNLECB_03544
Subsystem: Cell Envelope Biosynthesis, Cellulose Metabolism

1. CELLBpts_2
   Cellobiose [extracellular space] + 2 H+ [cytosol] + Phosphoenolpyruvate [cytosol] => Cellobiose 6 phosphate C12H21O14P [cytosol] + Pyruvate [cytosol]
   Genes: FAMNLECB_01748 or FAMNLECB_02227 or (FAMNLECB_00247 and FAMNLECB_02228) or (FAMNLECB_00247 and FAMNLECB_03212)
2. GLCADpts
   Alpha D-glucose [extracellular space] + Phosphoenolpyruvate [cytosol] => Alpha-D-glucose 6 phosphate [cytosol] + Pyruvate [cytosol]
   Genes: FAMNLECB_00600 or FAMNLECB_03615
Subsystem: PEP-dependent transporter

1. Cellobiose phosphorylase, EC 2.4.1.20
   Cellobiose + Phosphate <=> D-Glucose 1-phosphate + D-Glucose  (cytosol)
   Genes: FAMNLECB_03892
Subsystem: Cellulose Metabolism

1. CTP synthase  NH3, EC 6.3.4.2
   ATP + Ammonium + UTP => ADP + CTP + 2 H+ + Phosphate  (cytosol)
   Genes: FAMNLECB_00946
Subsystem: Nucleotide Metabolism

1. Cyanide sulfurtransferase, EC 2.8.1.1
   Hydrogen cyanide + Thiosulfate => H+ + Sulfite + Thiocyanate  (cytosol)
   Genes: FAMNLECB_03280 or FAMNLECB_03434 or FAMNLECB_03613 or FAMNLECB_04108
Subsystem: Sulfite metabolism

1. D Amino acid dehydrogenase  D met
   Flavin adenine dinucleotide oxidized + H2O + D-Methionine => 2-keto-4-methylthiobutyrate + Flavin adenine dinucleotide reduced + Ammonium  (cytosol)
Subsystem: Alternate Carbon and Nitrogen source, D Amino acids Metabolism

1. DABA aminotransferase
   L-2,4-Diaminobutanoate + 2-Oxoglutarate + H+ <=> L-Aspartate 4-semialdehyde + L-Glutamate  (cytosol)
Subsystem: Alternate Carbon and Nitrogen source, Ectoine Metabolism

1. Dihydoorotic acid dehydrogenase, EC 1.3.1.14
   Nicotinamide adenine dinucleotide - reduced + Orotate + H+ => (S)-Dihydroorotate + Nicotinamide adenine dinucleotide  (cytosol)
   Genes: FAMNLECB_04289
Subsystem: Pyrimidine Biosynthesis

1. 1,2-Dihydroxy-1,2-dihydrophenylacetyl-CoA Hydratase/Isomerase/Ketothiolase complex
   1,2-Dihydroxy-1,2-dihydrophenylacetyl-CoA + Coenzyme A + 2 H2O => (3S)-3-Hydroxyadipyl-CoA + Acetyl-CoA + Hydrogen + H+  (cytosol)
   Genes: FAMNLECB_01245 and FAMNLECB_01252 and FAMNLECB_01255
2. 3-hydroxyadipyl-CoA dehydrogenase
   (3S)-3-Hydroxyadipyl-CoA => Hydrogen + 3-Oxoadipyl-CoA  (cytosol)
   Genes: FAMNLECB_01251
Subsystem: Phenylacetyl-CoA pathway

1. D-2,3-Diketo 4-deoxy-epi-inositol dehydratase, EC 3.7.1
   D-2,3-Diketo 4-deoxy-epi-inositol + H2O => 2-Deoxy-5-keto-D-gluconic acid + H+  (cytosol)
   Genes: FAMNLECB_03653 and FAMNLECB_03661
2. Methylmalonate-semialdehyde dehydrogenase (malonic semialdehyde), EC 1.2.1.18, 1.2.1.27
   Coenzyme A + Malonate semialdehyde + Nicotinamide adenine dinucleotide => Acetyl-CoA + CO2 + Nicotinamide adenine dinucleotide - reduced  (cytosol)
   Genes: FAMNLECB_03652
Subsystem: Inositol Metabolism

1. 2 5 diketo D gluconate reductase
   2,5-diketo-D-gluconate + H+ + Nicotinamide adenine dinucleotide phosphate - reduced => 2-Dehydro-D-gluconate + Nicotinamide adenine dinucleotide phosphate  (cytosol)
Subsystem: Alternate Carbon, Ascorbate and Aldarate Metabolism

1. Dihydrouracil dehydrogenase (NADP), EC 1.3.1.2
   5,6-dihydrouracil + Nicotinamide adenine dinucleotide phosphate <=> H+ + Nicotinamide adenine dinucleotide phosphate - reduced + Uracil  (cytosol)
   Genes: FAMNLECB_04289
Subsystem: Pyrimidine catabolism

1. Enolase-phosphatase E1, EC 3.1.3.77
   2,3-diketo-5-methylthio-1-phosphopentane + H2O => 1,2-Dihydroxy-5-(methylthio)pent-1-en-3-one + Phosphate  (cytosol)
   Genes: FAMNLECB_00440
Subsystem: Methionine Salvage

1. D Fructose 1 phosphate D glyceraldehyde 3 phosphate lyase, EC 4.1.2.13
   D-Fructose 1-phosphate <=> Dihydroxyacetone phosphate + D-Glyceraldehyde  (cytosol)
   Genes: FAMNLECB_04253
2. D sorbitol dehydrogenase  D fructose producing, EC 1.1.1.14, 1.1.1.15
   Nicotinamide adenine dinucleotide + D-Sorbitol => D-Fructose + H+ + Nicotinamide adenine dinucleotide - reduced  (cytosol)
   Genes: FAMNLECB_03848
Subsystem: Fructose and mannose metabolism

1. Formate dehydrogenase, EC 1.2.1.2
   Formate + Nicotinamide adenine dinucleotide => CO2 + Nicotinamide adenine dinucleotide - reduced  (cytosol)
   Genes: FAMNLECB_01053 or FAMNLECB_02488 or FAMNLECB_04358 or FAMNLECB_04364
Subsystem: Methane metabolism

1. Glyceraldehyde-3-phosphate dehydrogenase
   Glyceraldehyde 3-phosphate + Nicotinamide adenine dinucleotide + Phosphate => 3-Phospho-D-glyceroyl phosphate + Nicotinamide adenine dinucleotide - reduced + H+  (cytosol)
   Genes: FAMNLECB_01299
2. D-ribulokinase (reversible)
   ATP + D-Ribulose => ADP + D-Ribulose 5-phosphate + H+  (cytosol)
Subsystem: Energy Production and Conversion

1. GCDH
   Glutaryl-CoA mitochondria <=> Crotonoyl-CoA + CO2 + H+  (cytosol)
Subsystem: Lysine degradation

1. D-glucarate transport via proton symport, reversible
   D-Glucarate [extracellular space] + H+ [extracellular space] => D-Glucarate [cytosol] + H+ [cytosol]
   Genes: FAMNLECB_04119
Subsystem: Putative Transporters

1. Glucan hydrolysis by beta-1,4- and beta-1,3 glucosidase
   Beta-1,3/1,4-glucan (Barley, n=4, Glc beta1->3,4 Glc) + 3 H2O => 4 D-Glucose  (cytosol)
   Genes: FAMNLECB_01038
2. Glucan hydrolysis by beta-1,4- and beta-1,3 glucosidase
   Beta-1,3/1,4-glucan (Barley, n=6, Glc beta1->3,4 Glc) + 5 H2O => 6 D-Glucose  (cytosol)
   Genes: FAMNLECB_01038
Subsystem: Glucan Metabolism

1. Glycolate oxidase, EC 1.1.3.15
   Glycolate + O2 => Glyoxylate + Hydrogen peroxide  (cytosol)
   Genes: FAMNLECB_01041
2. (3R)-3-Hydroxybutanoyl-CoA hydro-lyase, EC 4.2.1.55
   (R)-3-Hydroxybutyryl-CoA <=> Crotonoyl-CoA + H2O  (cytosol)
   Genes: FAMNLECB_02182
Subsystem: Glyoxylate and dicarboxylate metabolism

1. Glutathione peridoxase, EC 1.11.1.9
   2 Reduced glutathione + Hydrogen peroxide => Oxidized glutathione + 2 H2O  (cytosol)
   Genes: FAMNLECB_00545 or FAMNLECB_01017
2. Glutathione hydralase (periplasmic), EC 3.4.19.13
   Reduced glutathione + H2O => Cys Gly + L-Glutamate  (cytosol)
   Genes: FAMNLECB_00046
Subsystem: Glutathione metabolism

1. 2-hydroxyhepta-2,4-diene-1,7-dioate isomerase
   2-Hydroxyhepta-2-4-dienedioate <=> 2-Oxohept-3-ene-1,7-dioate  (cytosol)
   Genes: FAMNLECB_01728 or FAMNLECB_02137
2. 2-oxo-hept-3-ene-1,7-dioate hydratase, EC 4.2.1.-
   2-Oxohept-3-ene-1,7-dioate + H2O => 2,4-Dihydroxyhept-2-enedioate  (cytosol)
   Genes: FAMNLECB_01724
Subsystem: Tyrosine metabolism

1. 2-[hydroxy(phenyl)methyl]-succinyl-CoA dehydrogenase
   (Hydroxymethylphenyl)succinyl-CoA + Nicotinamide adenine dinucleotide <=> H+ + Nicotinamide adenine dinucleotide - reduced + O-Succinylbenzoyl-CoA  (cytosol)
   Genes: FAMNLECB_03789
Subsystem: Aromatic Compound degradation

1. Hydrogenase (menaquinone8: 2 protons)
   Hydrogen [cytosol] + 2 H+ [cytosol] + Menaquinone 8 [cytosol] => 2 H+ [extracellular space] + Menaquinol 8 [cytosol]
   Genes: FAMNLECB_02357
Subsystem: Energy Metabolism

1. Inositol 2-dehydrogenase, EC 1.1.1.18
   Myo-Inositol + Nicotinamide adenine dinucleotide => 2-Inosose + H+ + Nicotinamide adenine dinucleotide - reduced  (cytosol)
   Genes: FAMNLECB_01591 or FAMNLECB_03654
2. 3-oxoacid CoA-transferase (Succinyl-CoA: acetoacetate), EC 2.8.3.5
   Acetoacetate + Succinyl-CoA <=> Acetoacetyl-CoA + Succinate  (cytosol)
   Genes: FAMNLECB_01025 and FAMNLECB_01026
Subsystem: Central Metabolism

1. B-ketoacyl synthetase (palmitate, n-C16:0), EC 2.3.1.41, 2.3.1.85
   Acetyl-CoA + 20 H+ + 7 Malonyl CoA + 14 Nicotinamide adenine dinucleotide phosphate - reduced => 7 CO2 + 8 Coenzyme A + 6 H2O + Hexadecanoate (n-C16:0) + 14 Nicotinamide adenine dinucleotide phosphate  (cytosol)
   Genes: FAMNLECB_03009 and FAMNLECB_03500
Subsystem: Fatty acid elongation

1. NAD diphosphatase, peroxisomal
   H2O + Nicotinamide adenine dinucleotide <=> AMP + NMN + 2 H+  (cytosol)
   Genes: FAMNLECB_03247
Subsystem: Lipid Metabolism

1. Nitrite transport, extracellular
   Nitrite [cytosol] <=> Nitrite [extracellular space]
   Genes: FAMNLECB_03516
Subsystem: Channel-type facilitator

1. Ammomnium proton dissociation
   H+ + Ammonia <=> Ammonium  (cytosol)
   Genes: none (spontaneous)
Subsystem: Other

1. Nitrate transport, extracellular
   Nitrate [extracellular space] <=> Nitrate [cytosol]
   Genes: FAMNLECB_03516
Subsystem: NO3 transport

1. Nucleoside-triphosphatase (ATP), EC 3.6.1.15, 3.6.1.3, 3.6.1.5, 3.6.1.8, 3.6.3.1, 3.6.3.10, 3.6.3.11, 3.6.3.12, 3.6.3.14, 3.6.3.15, 3.6.3.16, 3.6.3.17, 3.6.3.18, 3.6.3.19, 3.6.3.2, 3.6.3.20, 3.6.3.21, 3.6.3.22, 3.6.3.23, 3.6.3.24, 3.6.3.25, 3.6.3.26, 3.6.3.27, 3.6.3.28, 3.6.3.29, 3.6.3.3, 3.6.3.30, 3.6.3.31, 3.6.3.32, 3.6.3.33, 3.6.3.34, 3.6.3.35, 3.6.3.36, 3.6.3.37, 3.6.3.38, 3.6.3.39, 3.6.3.4, 3.6.3.40, 3.6.3.41, 3.6.3.42, 3.6.3.43, 3.6.3.44, 3.6.3.46, 3.6.3.47, 3.6.3.48, 3.6.3.49, 3.6.3.5, 3.6.3.50, 3.6.3.51, 3.6.3.52, 3.6.3.53, 3.6.3.54, 3.6.3.6, 3.6.3.7, 3.6.3.8, 3.6.3.9, 3.6.4.1, 3.6.4.10, 3.6.4.11, 3.6.4.12, 3.6.4.13, 3.6.4.2, 3.6.4.3, 3.6.4.4, 3.6.4.5, 3.6.4.6, 3.6.4.7, 3.6.4.8, 3.6.4.9
   ATP + H2O => ADP + H+ + Phosphate  (cytosol)
   Genes: FAMNLECB_01807 or FAMNLECB_04536
2. ATP maintenance requirement, EC 3.6.1.15, 3.6.1.3, 3.6.1.5
   ATP + H2O => ADP + H+ + Phosphate  (cytosol)
Subsystem: Biomass and maintenance functions

1. Nucleoside-triphosphatase (UTP), EC 3.1.3.2, 3.6.1.15, 3.6.1.39, 3.6.1.5
   H2O + UTP => H+ + Phosphate + UDP  (cytosol)
   Genes: FAMNLECB_03637
Subsystem: Pyrimidine metabolism

1. 2-oxoisovalerate dehydrogenase (acylating; 4-methyl-2-oxopentaoate), EC 1.2.1.25
   4-Methyl-2-oxopentanoate + Coenzyme A + Nicotinamide adenine dinucleotide <=> CO2 + Isovaleryl-CoA + Nicotinamide adenine dinucleotide - reduced  (cytosol)
Subsystem: Valine, leucine and isoleucine degradation

1. Ornithine transport via ABC system, EC 3.6.3.21
   ATP [cytosol] + H2O [cytosol] + Ornithine [extracellular space] => ADP [cytosol] + H+ [cytosol] + Ornithine [cytosol] + Phosphate [cytosol]
   Genes: FAMNLECB_00044
Subsystem: ORN transport

1. Pyruvate carboxylase, EC 6.4.1.1
   ATP + Bicarbonate + Pyruvate => ADP + H+ + Oxaloacetate + Phosphate  (cytosol)
   Genes: FAMNLECB_02658
Subsystem: TCA cycle

1. Phenethylamine oxidase, EC 1.4.3.21, 1.4.3.22, 1.4.3.4, 1.4.3.6
   H2O + O2 + Phenethylamine => Hydrogen peroxide + Ammonium + Phenylacetaldehyde  (cytosol)
   Genes: FAMNLECB_03784
2. Phenylacetyl-CoA oxygenase/reductase
   Hydrogen + O2 + Phenylacetyl-CoA => 1,2-Dihydroxy-1,2-dihydrophenylacetyl-CoA  (cytosol)
   Genes: FAMNLECB_01246 and FAMNLECB_01247 and FAMNLECB_01248 and FAMNLECB_01249 and FAMNLECB_01250
Subsystem: Phenylalanine metabolism

1. Phenylpyruvate decarboxylase, EC 4.1.1.-, 4.1.1.43
   H+ + Phenylpyruvate => CO2 + Phenylacetaldehyde  (cytosol)
   Genes: FAMNLECB_03509
Subsystem: Aromatic Compounds Degradation, Phenylacetyl CoA Catabolom

1. Pseudouridylate synthase
   Alpha-D-Ribose 5-phosphate + Uracil => H2O + Pseudouridine 5 phosphate  (cytosol)
   Genes: FAMNLECB_04215
Subsystem: Translation

1. Raffinose hydrolyzing enzyme, EC 3.2.1.26
   H2O + Raffinose => D-Fructose + Melibiose  (cytosol)
   Genes: FAMNLECB_01673 or FAMNLECB_01675
Subsystem: Raffinose Metabolism

1. D sorbitol transport in via proton symport
   H+ [extracellular space] + D-Sorbitol [extracellular space] => H+ [cytosol] + D-Sorbitol [cytosol]
   Genes: FAMNLECB_01898
Subsystem: Secondary transporters

1. Superoxide dismutase, EC 1.15.1.1
   2 H+ + 2 Superoxide anion => Hydrogen peroxide + O2  (periplasm)
   Genes: FAMNLECB_01112
Subsystem: superoxide radicals degradation

1. Succinyl-coA reductase (NADPH), EC 1.2.1.76
   H+ + Nicotinamide adenine dinucleotide phosphate - reduced + Succinyl-CoA <=> Coenzyme A + Nicotinamide adenine dinucleotide phosphate + Succinic semialdehyde  (cytosol)
   Genes: FAMNLECB_03963
Subsystem: Oxidoreduction of electron transfer metabolites

1. UDP-N-acetyl-D-glucosamine 2-epimerase (Hydrolysis), EC 3.2.1.183, 5.1.3.14, 5.1.3.7
   H2O + UDP-N-acetyl-D-glucosamine <=> N-Acetyl-D-mannosamine + H+ + UDP  (cytosol)
2. UDP-N-acetylglucosamine 4-epimerase, EC 5.1.3.2, 5.1.3.7
   UDP-N-acetyl-D-glucosamine <=> UDP-N-acetyl-D-galactosamine  (cytosol)
   Genes: FAMNLECB_02404
Subsystem: Aminosugar metabolism

1. Urease, EC 3.5.1.5
   H2O + 2 H+ + Urea => CO2 + 2 Ammonium  (cytosol)
   Genes: (FAMNLECB_02063 and FAMNLECB_02065 and FAMNLECB_02066) or (FAMNLECB_02059 and FAMNLECB_02060 and FAMNLECB_02061 and FAMNLECB_02062 and FAMNLECB_02067)
Subsystem: UREA CYCLE

1. Uricase, EC 1.7.3.3
   2 H2O + O2 + Urate => Allantoin + CO2 + Hydrogen peroxide  (cytosol)
   Genes: FAMNLECB_00051 and FAMNLECB_00055 and FAMNLECB_00056 and FAMNLECB_00057
Subsystem: Nucleotides and nucleic acids